Vitamin B2 metabolism in Escherichia coli DEC10A
Subsystem of AGORA2 Escherichia coli DEC10A, a genome-scale metabolic model of Escherichia coli DEC10A, version 2.01. It holds 15 reactions and 19 genes.

1. 3,4-Dihydroxy-2-butanone-4-phosphate synthase, EC 4.1.99.12
   D-ribulose 5-phosphate(2-) -> 3,4-dihydroxy-2-butanone 4-phosphate + Formate + proton  (cytosol)
   Genes: 868180.3."4035_6.peg or 868180.3.4036_6".peg

2. riboflavin synthase, EC 2.5.1.9
   4-(1-D-Ribitylamino)-5-aminouracil + 3,4-dihydroxy-2-butanone 4-phosphate -> 6,7-Dimethyl-8-(1-D-ribityl)lumazine + 2 Water + hydrogenphosphate  (cytosol)
   Genes: 868180.3.522_8.peg

3. riboflavin synthase, EC 2.5.1.9
   2 6,7-Dimethyl-8-(1-D-ribityl)lumazine -> 4-(1-D-Ribitylamino)-5-aminouracil + Riboflavin  (cytosol)
   Genes: 868180.3.2292_10.peg

4. CTP:riboflavin 5-phosphotransferase
   CTP + Riboflavin <-> CDP + FMN + proton  (cytosol)
   Genes: WP_001297158.1

5. FMN Adenylyltransferase, EC 2.7.7.2
   ATP + FMN + proton -> Flavin adenine dinucleotide oxidized + Diphosphate  (cytosol)
   Genes: 868180.3.146_17_19.peg

6. FMN reductase, EC 1.5.1.29
   FMN + proton + Nicotinamide adenine dinucleotide - reduced -> Reduced FMN + Nicotinamide adenine dinucleotide  (cytosol)
   Genes: BD17_RS05875 or WP_001028095.1

7. Riboflavin Kinase, EC 2.7.1.26
   ATP + Riboflavin -> ADP + FMN + proton  (cytosol)
   Genes: 868180.3.146_17_19.peg

8. diaminohydroxyphosphoribosylaminopryrimidine deaminase (25drapp), EC 3.5.4.26
   2,5-Diamino-6-(ribosylamino)-4-(3H)-pyrimidinone 5-phosphate + Water + proton -> 5-Amino-6-(5-phosphoribosylamino)uracil + Ammonium  (cytosol)
   Genes: 868180.3.521_2_5.peg

9. 5-amino-6-(5-phosphoribosylamino)uracil reductase, EC 1.1.1.193
   5-Amino-6-(5-phosphoribosylamino)uracil + proton + Nicotinamide adenine dinucleotide phosphate - reduced -> 5-Amino-6-(5-phosphoribitylamino)uracil + Nicotinamide adenine dinucleotide phosphate  (cytosol)
   Genes: 868180.3.521_2_5.peg

10. pyrimidine phosphatase, EC 3.1.3.-
   5-Amino-6-(5-phosphoribitylamino)uracil + Water -> 4-(1-D-Ribitylamino)-5-aminouracil + hydrogenphosphate  (cytosol)

11. Ferroxidase, EC 1.16.3.1
   4 Fe2+ + 4 proton + O2 -> 4 Fe3+ + 2 Water  (cytosol)
   Genes: BD17_RS05225

12. GTP cyclohydrolase II, EC 3.5.4.25
   GTP + 3 Water -> 2,5-Diamino-6-hydroxy-4-(5-phosphoribosylamino)-pyrimidine + Formate + 2 proton + Diphosphate  (cytosol)
   Genes: 868180.3.1861.peg

13. diaminohydroxyphosphoribosylaminopyrimidine deaminase, EC 3.5.4.26
   2,5-Diamino-6-hydroxy-4-(5-phosphoribosylamino)-pyrimidine + Water + proton -> 5-Amino-6-(5-phosphoribosylamino)uracil + Ammonium  (cytosol)
   Genes: (BD17_RS02680 and BD17_RS02680) or (WP_001307382.1 or BD17_RS19025)

14. GTP diphosphokinase, EC 2.7.6.5
   ATP + GTP -> AMP + Guanosine 3-diphosphate 5-triphosphate + proton  (cytosol)
   Genes: BD17_RS18410 or BD17_RS24715 or WP_000226815.1

15. 5-Nucleotidase (dTMP), EC 3.1.3.35, 3.1.3.5, 3.1.3.89
   Water + NMN -> hydrogenphosphate + N-Ribosylnicotinamide  (cytosol)
   Genes: BD17_RS03030 or BD17_RS25765

Genes: 868180.3.521_2_5.peg, 868180.3."4035_6.peg, 868180.3.4036_6".peg, BD17_RS02680, WP_001307382.1, BD17_RS19025, BD17_RS05225, 868180.3.146_17_19.peg, BD17_RS05875, WP_001028095.1, 868180.3.1861.peg, BD17_RS18410, BD17_RS24715, WP_000226815.1, BD17_RS03030, BD17_RS25765, WP_001297158.1, 868180.3.522_8.peg, 868180.3.2292_10.peg